One subsystem of Gut microbiome atlas model msp_0378, a genome-scale metabolic model of [Eubacterium] sp. CAG:156 (metagenomic species pangenome msp_0378): 13 reactions.
The model file names no subsystems; reactions are grouped by the subsystem or pathway that their identifiers have in BiGG, VMH, KEGG or MetaCyc, so a group may be only a fragment of its pathway.

- PPi + AMP + Phosphoenolpyruvate -> ATP + Phosphate + Pyruvate + H+ in the cytosol. ATP:pyruvate,orthophosphate phosphotransferase (EC 2.7.9.1), no gene assigned.
- CoA + Pyruvate -> Acetyl-CoA + Formate in the cytosol. Acetyl-CoA:formate C-acetyltransferase (EC 2.3.1.54), no gene assigned.
- NAD + L-Malate <-> NADH + CO2 + Pyruvate in the cytosol. (S)-Malate:NADP+ oxidoreductase(oxaloacetate-decarboxylating) (EC 1.1.1.38, 1.1.1.39, 1.1.1.40, 4.1.1.3), no gene assigned.
- NADP + L-Malate <-> NADPH + CO2 + Pyruvate in the cytosol. (S)-Malate:NADP+ oxidoreductase(oxaloacetate-decarboxylating) (EC 1.1.1.38, 1.1.1.39, 1.1.1.40, 4.1.1.3), no gene assigned.
- NADH + Pyruvate + H+ -> NAD + D-Lactate in the cytosol. (R)-Lactate:NAD+ oxidoreductase (EC 1.1.1.28), no gene assigned.
- CoA + Acetyl adenylate -> AMP + Acetyl-CoA in the cytosol. Acetyl adenylate:CoA ligase (AMP-forming) (EC 6.2.1.1), no gene assigned.
- PPi + Acetyl adenylate -> ATP + Acetate + H+ in the cytosol. Acetate:CoA ligase (AMP-forming) (EC 6.2.1.1), no gene assigned.
- H2O + Acetylphosphate -> Phosphate + Acetate + 2 H+ in the cytosol. Acetyl phosphate phosphohydrolase (EC 3.6.1.7), no gene assigned.
- H2O + CO2 + Phosphoenolpyruvate -> Phosphate + Oxaloacetate + 2 H+ in the cytosol. Orthophosphate:oxaloacetate carboxyl-lyase (phosphorylating) (EC 4.1.1.31), no gene assigned.
- Oxaloacetate + H+ -> CO2 + Pyruvate in the cytosol. Oxaloacetate carboxy-lyase (EC 4.1.1.3), no gene assigned.
- H2O + (R)-S-Lactoylglutathione -> GSH + H+ + D-Lactate in the cytosol. S-(2-Hydroxyacyl)glutathione hydrolase (EC 3.1.2.6), no gene assigned.
- Phosphoenolpyruvate + NDP -> Pyruvate + NTP in the cytosol. NTP:pyruvate O2-phosphotransferase (EC 2.7.1.40), no gene assigned.
- (R)-S-Lactoylglutathione -> GSH + 2-Oxopropanal in the cytosol. (R)-S-Lactoylglutathione methylglyoxal-lyase (isomerizing) (EC 4.4.1.5), no gene assigned.

Subsystem: Pyruvate metabolism